Biosynthesis of vancomycin group antibiotics in Shewanella baltica (strain OS195)
Subsystem of Path2Models BMID000000140856, a genome-scale metabolic model of Shewanella baltica (strain OS195). It holds 1 reaction and 4 genes.
The model assigns no subsystems; reactions are grouped by the KEGG pathway of their KEGG reaction, so a group may be only a fragment of its pathway. Arrows are two-way because the pipeline did not curate directions.

1. dTDPglucose 4,6-hydro-lyase, EC 4.2.1.46
   H2O + dTDP-4-dehydro-6-deoxy-alpha-D-glucose <=> dTDP-alpha-D-glucose  (intracellular)
   Genes: Sbal195_3017 or Sbal195_3030 or MetaCyc_GH6B_3117_MONOMER or MetaCyc_GH6B_3130_MONOMER
   KEGG R06513

Genes: Sbal195_3017, Sbal195_3030, MetaCyc_GH6B_3117_MONOMER, MetaCyc_GH6B_3130_MONOMER